One subsystem of Model Exported from COBRA Toolbox (hongzhonglu/yeast_GEM_multi_omics_analysis), a genome-scale metabolic model of Saccharomyces cerevisiae S288C: 69 reactions and 42 genes.

1. 3',5'-cyclic-nucleotide phosphodiesterase
   3',5'-cyclic AMP + H2O => AMP + H+  (cytoplasm)
   Genes: PDE1 or PDE2

2. adenosine monophosphate deaminase
   AMP + H+ + H2O => ammonium + IMP  (cytoplasm)
   Genes: AMD1

3. 5'-nucleotidase (IMP)
   H2O + IMP => inosine + phosphate  (cytoplasm)
   Genes: ISN1

4. inosine phosphorylase
   inosine + phosphate <=> alpha-D-ribose 1-phosphate(2-) + hypoxanthine  (cytoplasm)
   Genes: PNP1

5. guanosine phosphorylase
   guanosine + phosphate <=> alpha-D-ribose 1-phosphate(2-) + guanine  (cytoplasm)
   Genes: PNP1

6. adenosine phosphorylase
   adenosine + phosphate <=> adenine + alpha-D-ribose 1-phosphate(2-)  (cytoplasm)
   Genes: PNP1
   Note: New rxns from databases curation (PR #304)

7. adenine phosphoribosyltransferase
   adenine + PRPP => AMP + diphosphate  (cytoplasm)
   Genes: APT2 or APT1

8. deoxyguanosine phosphorylase
   2'-deoxyguanosine + phosphate <=> guanine + 2-deoxy-D-ribose 1-phosphate  (cytoplasm)
   Genes: PNP1
   Note: New rxns from databases curation (PR #304)

9. insosine kinase
   ATP + inosine => ADP + H+ + IMP  (cytoplasm)

10. adenylosuccinate synthase
   GTP + IMP + L-aspartate => adenylo-succinate + GDP + 2 H+ + phosphate  (cytoplasm)
   Genes: ADE12

11. adenylosuccinate lyase
   adenylo-succinate <=> AMP + fumarate  (cytoplasm)
   Genes: ADE13

12. IMP dehydrogenase
   H2O + IMP + NAD => H+ + NADH + xanthosine-5-phosphate  (cytoplasm)
   Genes: IMD2 or IMD3 or IMD4

13. GMP synthase
   ATP + H2O + L-glutamine + xanthosine-5-phosphate => AMP + diphosphate + GMP + 2 H+ + L-glutamate  (cytoplasm)
   Genes: GUA1

14. guanylate kinase
   ATP + GMP => ADP + GDP  (cytoplasm)
   Genes: GUK1

15. guanylate kinase (GMP:dATP)
   dATP + GMP <=> dADP + GDP  (cytoplasm)
   Genes: GUK1

16. nucleoside diphosphate kinase
   ATP + dADP => ADP + dATP  (cytoplasm)
   Genes: YNK1

17. dATP deamination
   dATP + H+ + H2O => ammonium + dITP  (cytoplasm)

18. nucleoside diphosphate kinase
   ATP + dIDP <=> ADP + dITP  (cytoplasm)
   Genes: YNK1

19. Inosine triphosphate pyrophosphatase (ITPase) (Inosine triphosphatase) (EC 3.6.1.9) (Hydroxylaminopurine sensitivity protein 1) (Non-canonical purine NTP pyrophosphatase) (Non-standard purine NTP pyrophosphatase) (Nucleoside-triphosphate diphosphatase) (Nucleoside-triphosphate pyrophosphatase) (NTPase)
   dATP + H2O => dAMP + diphosphate + H+  (cytoplasm)
   Genes: HAM1
   Note: added after new annotation (PR #142)

20. deoxyadenylate kinase
   ATP + dAMP <=> ADP + dADP  (cytoplasm)
   Genes: FAP7

21. dADP deamination
   dADP + H+ + H2O => ammonium + dIDP  (cytoplasm)

22. Endopolyphosphatase (EC 3.6.1.10) (Deoxyadenosine triphosphate phosphohydrolase) (dATP phosphohydrolase) (EC 3.6.1.-) (Exopolyphosphatase) (EC 3.6.1.11) (Phosphate metabolism protein 5)
   dATP + H2O => dADP + H+ + phosphate  (cytoplasm)
   Genes: PPN1
   Note: added after new annotation (PR #142)

23. 5'-nucleotidase (XMP)
   H2O + xanthosine-5-phosphate => phosphate + xanthosine  (cytoplasm)

24. inosine monophosphate cyclohydrolase
   phosphoribosyl-formamido-carboxamide <=> H2O + IMP  (cytoplasm)
   Genes: ADE16 or ADE17

25. adenylate kinase
   AMP + ATP => 2 ADP  (cytoplasm)
   Genes: FAP7 or ADK1

26. ATP adenylyltransferase
   ADP + ATP + H+ => P(1),P(4)-bis(5'-adenosyl) tetraphosphate + phosphate  (cytoplasm)
   Genes: APA2

27. Ap4A hydrolase
   H2O + P(1),P(4)-bis(5'-adenosyl) tetraphosphate <=> 2 ADP + 2 H+  (cytoplasm)
   Genes: HNT2

28. ATP adenylyltransferase
   ADP + GTP + H+ => P1-(5'-adenosyl),P4-(5'-guanosyl) tetraphosphate + phosphate  (cytoplasm)
   Genes: APA1

29. ATP adenylyltransferase
   GDP + GTP + H+ => P(1),P(4)-bis(5'-guanosyl) tetraphosphate + phosphate  (cytoplasm)
   Genes: APA1

30. nucleoside diphosphate kinase
   ATP + GDP => ADP + GTP  (cytoplasm)
   Genes: YNK1

31. nucleoside triphosphatase
   GTP + H2O => GDP + H+ + phosphate  (cytoplasm)
   Genes: FUN12 or DNM1 or YND1

32. phosphoribosylpyrophosphate amidotransferase
   H2O + L-glutamine + PRPP => 5-phosphoribosylamine + diphosphate + L-glutamate  (cytoplasm)
   Genes: ADE4

33. phosphoribosylglycinamidine synthetase
   5-phosphoribosylamine + ATP + L-glycine => 5-phospho-ribosyl-glycineamide + ADP + H+ + phosphate  (cytoplasm)
   Genes: ADE57

34. glycinamide ribotide transformylase
   10-formyl-THF + 5-phospho-ribosyl-glycineamide => 5'-phosphoribosyl-N-formylglycineamide + H+ + THF  (cytoplasm)
   Genes: ADE8

35. 5'-phosphoribosylformyl glycinamidine synthetase
   5'-phosphoribosyl-N-formylglycineamide + ATP + H2O + L-glutamine => 5'-phosphoribosyl-N-formylglycineamidine + ADP + H+ + L-glutamate + phosphate  (cytoplasm)
   Genes: ADE6

36. phopshoribosylaminoimidazole synthetase
   5'-phosphoribosyl-N-formylglycineamidine + ATP => 5'-phosphoribosyl-5-aminoimidazole + ADP + H+ + phosphate  (cytoplasm)
   Genes: ADE57
   Note: MetaNetX ID curated (PR #220) | alternative MetaNetX ID MNXR108734 (PR #220) | model.S(601,678) curated (PR #222)

37. phosphoribosylaminoimidazole-carboxylase
   5'-phosphoribosyl-5-aminoimidazole + CO2 => H+ + phosphoribosyl-carboxy-aminoimidazole  (cytoplasm)
   Genes: ADE2
   Note: alternative MetaNetX ID MNXR136160 (PR #220) | KEGG ID curated (PR #220) | alternative KEGG ID "R07404, R7405" (PR #220) | model.S(288,700) curated (PR #222) | model.S(324,700) curated (PR #222) | model.S(610,700) curated (PR #222) | model.S(1035,700) curated (PR #222)

38. phosphoribosyl amino imidazolesuccinocarbozamide synthetase
   ATP + L-aspartate + phosphoribosyl-carboxy-aminoimidazole => 5'-phosphoribosyl-4-(N-succinocarboxamide)-5-aminoimidazole + ADP + 2 H+ + phosphate  (cytoplasm)
   Genes: ADE1
   Note: model.S(601,697) curated (PR #222)

39. adenylosuccinate lyase (AICAR)
   5'-phosphoribosyl-4-(N-succinocarboxamide)-5-aminoimidazole => AICAR + fumarate  (cytoplasm)
   Genes: ADE13

40. phosphoribosylaminoimidazolecarboxamide formyltransferase
   10-formyl-THF + AICAR <=> phosphoribosyl-formamido-carboxamide + THF  (cytoplasm)
   Genes: ADE16 or ADE17

41. guanosine phosphorylase
   guanosine + phosphate <=> alpha-D-ribose 1-phosphate(2-) + guanine  (cytoplasm)
   Genes: PNP1

42. ribonucleoside-triphosphate reductase (ATP)
   ATP + H+ + TRX1 => dATP + H2O + TRX1 disulphide  (cytoplasm)
   Genes: TRX2
   Note: alternative MetaNetX ID MNXR137376 (PR #220) | model.S(601,741) curated (PR #222)

43. ribonucleoside-triphosphate reductase (GTP)
   GTP + H+ + TRX1 => dGTP + H2O + TRX1 disulphide  (cytoplasm)
   Genes: TRX2
   Note: alternative MetaNetX ID MNXR137377 (PR #220) | model.S(601,743) curated (PR #222)

44. nucleoside-triphosphatase (dGTP)
   dGTP + H2O => dGDP + H+ + phosphate  (cytoplasm)

45. deoxyguanylate kinase (dGMP:ATP)
   ATP + dGMP <=> ADP + dGDP  (cytoplasm)
   Genes: GUK1

46. nucleoside diphosphate kinase
   ATP + dGDP => ADP + dGTP  (cytoplasm)
   Genes: YNK1

47. 2'-Deoxyguanosine 5'-triphosphate diphosphohydrolase
   dGTP + H2O => dGMP + diphosphate + H+  (cytoplasm)
   Genes: HAM1
   Note: added after new annotation (PR #142)

48. nucleoside-diphosphatase (dGDP)
   dGDP + H2O => dGMP + H+ + phosphate  (cytoplasm)

49. ribonucleotide reductase
   ADP + H+ + TRX1 => dADP + H2O + TRX1 disulphide  (cytoplasm)
   Genes: RNR1 or RNR4 or RNR3 or RNR2
   Note: alternative MetaNetX ID MNXR137337 (PR #220) | model.S(601,745) curated (PR #222)

50. ribonucleotide reductase
   ADP + H+ + TRX1 => dADP + H2O + TRX1 disulphide  (cytoplasm)
   Genes: RNR1 or RNR4 or RNR3 or RNR2
   Note: alternative MetaNetX ID MNXR137337 (PR #220) | model.S(607,746) curated (PR #222)

51. ribonucleotide reductase
   GDP + H+ + TRX1 => dGDP + H2O + TRX1 disulphide  (cytoplasm)
   Genes: RNR1 or RNR4 or RNR3 or RNR2
   Note: alternative MetaNetX ID MNXR137338 (PR #220) | model.S(601,749) curated (PR #222)

52. ribonucleotide reductase
   GDP + H+ + TRX1 => dGDP + H2O + TRX1 disulphide  (cytoplasm)
   Genes: RNR1 or RNR4 or RNR3 or RNR2
   Note: alternative MetaNetX ID MNXR137338 (PR #220) | model.S(607,750) curated (PR #222)

53. 5'-nucleotidase (AMP)
   AMP + H2O => adenosine + phosphate  (cytoplasm)

54. adenosine kinase
   adenosine + ATP => ADP + AMP + H+  (cytoplasm)
   Genes: ADO1

55. ATP deamination
   ATP + H+ + H2O => ammonium + ITP  (cytoplasm)

56. ADP deamination
   ADP + H+ + H2O => ammonium + IDP  (cytoplasm)

57. nucleoside diphosphate kinase
   ATP + IDP => ADP + ITP  (cytoplasm)
   Genes: YNK1

58. ADP-ribose 1''-phosphate phosphatase (EC 3.1.3.84) (EC 3.2.2.-) ([Protein ADP-ribosylglutamate] hydrolase)
   H2O + ADP-D-ribose 1''-phosphate <=> phosphate + ADP-ribose  (cytoplasm)
   Genes: POA1 or PDL32
   Note: added after new annotation (PR #142)

59. nucleoside-triphosphate diphosphohydrolase
   H2O + ribonucleoside 5'-triphosphate => diphosphate + H+ + ribonucleoside 5'-phosphate  (cytoplasm)
   Genes: HAM1
   Note: added after new annotation (PR #142)

60. dTTP diphosphohydrolase
   dTTP + H2O => diphosphate + dTMP + H+  (cytoplasm)
   Genes: HAM1
   Note: added after new annotation (PR #142)

61. Inosine triphosphate pyrophosphatase (ITPase) (Inosine triphosphatase) (EC 3.6.1.9) (Hydroxylaminopurine sensitivity protein 1) (Non-canonical purine NTP pyrophosphatase) (Non-standard purine NTP pyrophosphatase) (Nucleoside-triphosphate diphosphatase) (Nucleoside-triphosphate pyrophosphatase) (NTPase)
   H2O + 2'-deoxyribonucleoside 5'-triphosphate <=> diphosphate + H+ + 2'-deoxyribonucleoside 5'-phosphate  (cytoplasm)
   Genes: HAM1
   Note: added after new annotation (PR #142)

62. Polyphosphate phosphohydrolase
   H2O + polyphosphate <=> H+ + 2 phosphate  (cytoplasm)
   Genes: PPX1 or PPN1
   Note: added after new annotation (PR #142)

63. alkaline phosphatase
   H2O + guanosine 2'-monophosphate => guanosine + phosphate  (cytoplasm)

64. guanosine kinase
   ATP + guanosine => ADP + GMP + H+  (cytoplasm)

65. Guanosine 3'-phosphate phosphohydrolase
   H2O + 3'-GMP => guanosine + phosphate  (cytoplasm)

66. adenosine 3'-phosphate phosphohydrolase
   H2O + 3'-AMP => adenosine + phosphate  (cytoplasm)

67. Triphosphate phosphohydrolase
   H2O + triphosphate => diphosphate + phosphate  (cytoplasm)
   Genes: PPX1 or PPN1

68. alkaline phosphatase
   adenosine 2'-phosphate + H2O => adenosine + phosphate  (cytoplasm)

69. bis(5'-adenosyl)-triphosphatase
   H2O + P(1),P(3)-bis(5'-adenosyl) triphosphate => ADP + AMP + 2 H+  (cytoplasm)
   Genes: HNT2
   Note: New rxns from databases curation (PR #304)

Genes: PDE1, PDE2, ISN1, ADE6, APT2, APT1, ADO1, AMD1, FAP7, ADK1, ADE13, ADE12, HNT2, APA2, APA1, GUK1, ADE8, GUA1, IMD2, IMD3, IMD4, ADE16, ADE17, YNK1, FUN12, DNM1, YND1, ADE57, ADE1, ADE2, ADE4, PNP1, TRX2, RNR1, RNR4, RNR3, RNR2, POA1, PDL32, HAM1, PPX1, PPN1

Subsystem: Purine metabolism